One subsystem of AGORA2 Rhodococcus equi ATCC 33707, a genome-scale metabolic model of Rhodococcus equi ATCC 33707, version 2.01: 3 reactions and 2 genes.

reaction | equation | compartment | EC | gene rule | PMID
magnesium-protoporphyrin-IX 13-monomethyl ester,NADPH:oxygen oxidoreductase (hydroxylating) | H+ + Mg-Protoporphyrin IX 13-monomethyl ester + NADPH + O2 -> H2O + 13(1)-Hydroxy-Mg-protoporphyrin IX 13-monomethyl ester + NADP+ | cytosol | - | g.26854.CDS.2644 or g.26854.CDS.4544 | -
magnesium-protoporphyrin-IX 13-monomethyl ester,NADPH:oxygen oxidoreductase (hydroxylating) | H+ + 13(1)-Hydroxy-Mg-protoporphyrin IX 13-monomethyl ester + NADPH + O2 -> 2 H2O + NADP+ + 13(1)-Oxo-Mg-protoporphyrin IX 13-monomethyl ester | cytosol | - | g.26854.CDS.4544 or g.26854.CDS.2644 | -
magnesium-protoporphyrin-IX 13-monomethyl ester,NADPH:oxygen oxidoreductase (hydroxylating) | H+ + NADPH + O2 + 13(1)-Oxo-Mg-protoporphyrin IX 13-monomethyl ester -> Divinylprotochlorophyllide + 2 H2O + NADP+ | cytosol | - | g.26854.CDS.2644 or g.26854.CDS.4544 | -

Subsystem: Porphyrin and chlorophyll metabolism